One subsystem of bsubtilis (hollowjellyfish0405/GEM-Analysis-gapseq-AlphaGEM-Zebrafish), a genome-scale metabolic model of an organism or community that the file does not name: 34 reactions and 11 genes.

- H+ + Pyruvate + TPP => CO2 + 2-Hydroxyethyl-ThPP in the cytosol. pyruvate:thiamin diphosphate acetaldehydetransferase (decarboxylating) (EC 1.2.4.1), encoded by (sp_O31404_O31404 or sp_P37251_P37251 or sp_P96591_P96591 or sp_Q04789_Q04789) and (sp_O34591_O34591 or sp_P21882_P21882 or sp_P37252_P37252 or sp_P37941_P37941).
- ATP + CoA + Butyrate => PPi + H+ + AMP + Butyryl-CoA in the cytosol. Butanoate:CoA ligase (AMP-forming) (EC 6.2.1.3), encoded by sp_O07610_O07610 or sp_O31826_O31826 or sp_P94547_P94547.
- ATP + CoA + Palmitate => PPi + H+ + AMP + Palmitoyl-CoA in the cytosol. Palmitate:CoA ligase (AMP-forming) (EC 6.2.1.3), encoded by sp_O07610_O07610 or sp_O31826_O31826 or sp_P94547_P94547.
- ATP + CoA + fa1 => PPi + AMP + fa1coa in the cytosol. FACOAL140(ISO) (EC 6.2.1.3), encoded by sp_O07610_O07610 or sp_O31826_O31826 or sp_P94547_P94547.
- ATP + CoA + fa4 => PPi + AMP + fa4coa in the cytosol. FACOAL150(anteiso) (EC 6.2.1.3), encoded by sp_O07610_O07610 or sp_O31826_O31826 or sp_P94547_P94547.
- ATP + CoA + fa3 => PPi + AMP + fa3coa in the cytosol. FACOAL150(ISO) (EC 6.2.1.3), encoded by sp_O07610_O07610 or sp_O31826_O31826 or sp_P94547_P94547.
- ATP + CoA + fa6 => PPi + AMP + fa6coa in the cytosol. FACOAL160(ISO) (EC 6.2.1.3), encoded by sp_O07610_O07610 or sp_O31826_O31826 or sp_P94547_P94547.
- ATP + CoA + fa12 => PPi + AMP + fa12coa in the cytosol. FACOAL170(anteiso) (EC 6.2.1.3), encoded by sp_O07610_O07610 or sp_O31826_O31826 or sp_P94547_P94547.
- ATP + CoA + fa11 => PPi + AMP + fa11coa in the cytosol. FACOAL170(ISO) (EC 6.2.1.3), encoded by sp_O07610_O07610 or sp_O31826_O31826 or sp_P94547_P94547.
- ATP + CoA + Myristic acid => PPi + H+ + AMP + Myristoyl-CoA in the cytosol. acyl-coenzyme A ligase (EC 6.2.1.3), encoded by sp_O07610_O07610 or sp_O31826_O31826 or sp_P94547_P94547.
- ATP [cytosol] + CoA [cytosol] + H+ [extracellular space] + Decanoate [extracellular space] => PPi [cytosol] + 2 H+ [cytosol] + AMP [cytosol] + Decanoyl-CoA [cytosol]. fatty-acid-CoA ligase (decanoate transport via vectoral Co-A coupling) (EC 6.2.1.3), encoded by sp_O07610_O07610 or sp_O31826_O31826 or sp_P94547_P94547.
- ATP [cytosol] + CoA [cytosol] + H+ [extracellular space] + ddca [extracellular space] => PPi [cytosol] + 2 H+ [cytosol] + AMP [cytosol] + Lauroyl-CoA [cytosol]. fatty-acid-CoA ligase (dodecanoate transport via vectoral Co-A coupling) (EC 6.2.1.3), encoded by sp_O07610_O07610 or sp_O31826_O31826 or sp_P94547_P94547.
- ATP [cytosol] + CoA [cytosol] + H+ [extracellular space] + Myristic acid [extracellular space] => PPi [cytosol] + 2 H+ [cytosol] + AMP [cytosol] + Myristoyl-CoA [cytosol]. fatty-acid-CoA ligase (tetradecanoate transport via vectoral Co-A coupling) (EC 6.2.1.3), encoded by sp_O07610_O07610 or sp_O31826_O31826 or sp_P94547_P94547.
- ATP [cytosol] + CoA [cytosol] + H+ [extracellular space] + tetradecenoate [extracellular space] => PPi [cytosol] + H+ [cytosol] + AMP [cytosol] + Tetradecenoyl-CoA [cytosol]. fatty-acid-CoA ligase (tetradecenoate transport via vectoral Co-A coupling) (EC 6.2.1.3), encoded by sp_O07610_O07610 or sp_O31826_O31826 or sp_P94547_P94547.
- ATP [cytosol] + CoA [cytosol] + H+ [extracellular space] + Palmitate [extracellular space] => PPi [cytosol] + 2 H+ [cytosol] + AMP [cytosol] + Palmitoyl-CoA [cytosol]. fatty-acid-CoA ligase (hexadecanoate transport via vectoral Co-A coupling) (EC 6.2.1.3), encoded by sp_O07610_O07610 or sp_O31826_O31826 or sp_P94547_P94547.
- ATP [cytosol] + CoA [cytosol] + H+ [extracellular space] + hexadecenoate [extracellular space] => PPi [cytosol] + H+ [cytosol] + AMP [cytosol] + Hexadecenoyl-CoA [cytosol]. fatty-acid-CoA ligase (hexadecenoate transport via vectoral Co-A coupling) (EC 6.2.1.3), encoded by sp_O07610_O07610 or sp_O31826_O31826 or sp_P94547_P94547.
- ATP [cytosol] + CoA [cytosol] + H+ [extracellular space] + ocdca [extracellular space] => PPi [cytosol] + 2 H+ [cytosol] + AMP [cytosol] + strcoa [cytosol]. fatty-acid-CoA ligase (octadecanoate transport via vectoral Co-A coupling) (EC 6.2.1.3), encoded by sp_O07610_O07610 or sp_O31826_O31826 or sp_P94547_P94547.
- ATP [cytosol] + CoA [cytosol] + H+ [extracellular space] + octadecenoate [extracellular space] => PPi [cytosol] + H+ [cytosol] + AMP [cytosol] + Octadecenoyl-CoA [cytosol]. fatty-acid-CoA ligase (octadecenoate transport via vectoral Co-A coupling) (EC 6.2.1.3), encoded by sp_O07610_O07610 or sp_O31826_O31826 or sp_P94547_P94547.
- ATP [cytosol] + CoA [cytosol] + H+ [extracellular space] + Hexanoate [extracellular space] => PPi [cytosol] + 2 H+ [cytosol] + AMP [cytosol] + Hexanoyl-CoA [cytosol]. fatty-acid-CoA ligase (hexanoate transport via vectoral Co-A coupling) (EC 6.2.1.3), encoded by sp_O07610_O07610 or sp_O31826_O31826 or sp_P94547_P94547.
- ATP [cytosol] + CoA [cytosol] + H+ [extracellular space] + octanoate [extracellular space] => PPi [cytosol] + 2 H+ [cytosol] + AMP [cytosol] + Octanoyl-CoA [cytosol]. fatty-acid-CoA ligase (octanoate transport via vectoral Co-A coupling) (EC 6.2.1.3), encoded by sp_O07610_O07610 or sp_O31826_O31826 or sp_P94547_P94547.
- ATP + CoA + octanoate => PPi + H+ + AMP + Octanoyl-CoA in the cytosol. octanoyl-CoA ligase (EC 6.2.1.3), encoded by sp_O07610_O07610 or sp_O31826_O31826 or sp_P94547_P94547.
- ATP + CoA + octadecynoate => PPi + AMP + Octadecynoyl-CoA in the cytosol. fatty-acid--CoA ligase (octadecynoate) (EC 6.2.1.3), encoded by sp_O07610_O07610 or sp_O31826_O31826 or sp_P94547_P94547.
- ATP + CoA + ocdca => PPi + H+ + AMP + strcoa in the cytosol. acyl-coenzyme A ligase (EC 6.2.1.3), encoded by sp_O07610_O07610 or sp_O31826_O31826 or sp_P94547_P94547.
- ATP + CoA + ddca => PPi + H+ + AMP + Lauroyl-CoA in the cytosol. acyl-coenzyme A ligase (EC 6.2.1.3), encoded by sp_O07610_O07610 or sp_O31826_O31826 or sp_P94547_P94547.
- ATP + CoA + Decanoate => PPi + H+ + AMP + Decanoyl-CoA in the cytosol. fatty-acid--CoA ligase (decanoate), peroxisomal (EC 6.2.1.3), encoded by sp_O07610_O07610 or sp_O31826_O31826 or sp_P94547_P94547.
- ATP + CoA + Fatty acid (Iso-C16:1) <=> PPi + H+ + AMP + Iso-C16:1 CoA in the cytosol. fatty-acid--CoA ligase (Iso-C16:1) (EC 6.2.1.3), encoded by sp_O07610_O07610 or sp_O31826_O31826 or sp_P94547_P94547.
- ATP + CoA + Fatty acid (Anteiso-C17:1) <=> PPi + H+ + AMP + Anteiso-C17:1 CoA in the cytosol. fatty-acid--CoA ligase (anteiso-C17:1) (EC 6.2.1.3), encoded by sp_O07610_O07610 or sp_O31826_O31826 or sp_P94547_P94547.
- ATP + CoA + Fatty acid (Iso-C17:1) <=> PPi + H+ + AMP + Iso-C17:1 CoA in the cytosol. fatty-acid--CoA ligase (Iso-C17:1) (EC 6.2.1.3), encoded by sp_O07610_O07610 or sp_O31826_O31826 or sp_P94547_P94547.
- ATP + CoA + fa1 => PPi + AMP + Iso-C14:0 CoA in the cytosol. fatty-acid--CoA ligase (Iso-C14:0) (EC 6.2.1.3), encoded by sp_O07610_O07610 or sp_O31826_O31826 or sp_P94547_P94547.
- ATP + CoA + fa4 => PPi + AMP + Anteiso-C15:0 CoA in the cytosol. fatty-acid--CoA ligase (anteiso-C15:0) (EC 6.2.1.3), encoded by sp_O07610_O07610 or sp_O31826_O31826 or sp_P94547_P94547.
- ATP + CoA + fa3 => PPi + AMP + Iso-C15:0 CoA in the cytosol. fatty-acid--CoA ligase (Iso-C15:0) (EC 6.2.1.3), encoded by sp_O07610_O07610 or sp_O31826_O31826 or sp_P94547_P94547.
- ATP + CoA + fa6 => PPi + AMP + Iso-C16:0 CoA in the cytosol. fatty-acid--CoA ligase (Iso-C16:0) (EC 6.2.1.3), encoded by sp_O07610_O07610 or sp_O31826_O31826 or sp_P94547_P94547.
- ATP + CoA + fa11 => PPi + AMP + Iso-C17:0 CoA in the cytosol. fatty-acid--CoA ligase (Iso-C17:0) (EC 6.2.1.3), encoded by sp_O07610_O07610 or sp_O31826_O31826 or sp_P94547_P94547.
- ATP + CoA + Oleate => PPi + H+ + AMP + cis-octadec-9-enoyl-coa in the cytosol. acyl coa transferase (c18:1(c9)) (EC 6.2.1.3), encoded by sp_O07610_O07610 or sp_O31826_O31826 or sp_P94547_P94547.

Genes: sp_O31404_O31404, sp_P37251_P37251, sp_P96591_P96591, sp_Q04789_Q04789, sp_O34591_O34591, sp_P21882_P21882, sp_P37252_P37252, sp_P37941_P37941, sp_O07610_O07610, sp_O31826_O31826, sp_P94547_P94547

Subsystem: long chain fatty acid ester synthesis (engineered)